One subsystem of Nostoc-punctiforme (paromita98/RECONSTRUCTION-OF-GENOME-SCALE-METABOLIC-MODEL), a genome-scale metabolic model of Nostoc punctiforme: 4 reactions and 1 gene.

1. D-glucuronate aldose-ketose-isomerase, EC 5.3.1.12
   Glucuronate <=> D-Fructuronate  (cytosol)
   Genes: NC_010628_1_6594600_6596012

2. D-glucuronate aldose-ketose-isomerase, EC 5.3.1.12
   beta-D-Glucuronic acid <=> D-Fructuronate  (cytosol)
   Genes: NC_010628_1_6594600_6596012

3. D-Galacturonate aldose-ketose-isomerase, EC 5.3.1.12
   D-Galacturonate <=> D-Tagaturonate  (cytosol)
   Genes: NC_010628_1_6594600_6596012

4. D-Galacturonate aldose-ketose-isomerase, EC 5.3.1.12
   galacturonate <=> D-Tagaturonate  (cytosol)
   Genes: NC_010628_1_6594600_6596012

Subsystem: pectin degradation II